One subsystem of 1206733.4 (emmamglass/ProbioticsAndWomensHealth), a genome-scale metabolic model of Nocardia niigatensis NBRC 100131: 32 reactions and 69 genes.
The model file names no subsystems; reactions are grouped by the subsystem or pathway that their identifiers have in BiGG, VMH, KEGG or MetaCyc, so a group may be only a fragment of its pathway.
The model names genes by KEGG entries, such as nsr:NS506_06680. These are probably homologs, not this organism's own genes.

- (3S)-3-Hydroxyadipyl-CoA <=> 5-Carboxy-2-pentenoyl-CoA + H2O in the cytosol. 2,3-Dehydroadipyl-Coa Hydratase (EC 4.2.1.17), encoded by nsr:NS506_06680 or nsr:NS506_01275 or mcht:MCHIJ_42380 or nsr:NS506_02395 or nfa:NFA_33800 or nsr:NS506_00412 or aym:YM304_13650 or nsr:NS506_05844 or nsr:NS506_01290 or nsr:NS506_07232 or nsr:NS506_00351 or nsr:NS506_07648 or nsr:NS506_07230 or sro:Sros_0998 or dex:HWD60_13890 or nsr:NS506_00919.
- (5Z)-7-carboxy-3-oxohept-5-enoyl-CoA + CoA <=> Acetyl-CoA + 5-Carboxy-2-pentenoyl-CoA in the cytosol. 3-oxo-5,6-dehydrosuberyl-CoA thiolase (EC 2.3.1.16), encoded by nfa:NFA_41970 or aalg:AREALGSMS7_02917 or psuu:Psuf_001480.
- NAD + CoA + Acetaldehyde <=> NADH + Acetyl-CoA + H+ in the cytosol. Acetaldehyde Dehydrogenase (Acetylating) (EC 1.2.1.10), encoded by rav:AAT18_14195 or nsr:NS506_01253 or nad:NCTC11293_04252.
- Acetyl-CoA + Succinyl-CoA <=> 3-Oxoadipyl-CoA + CoA in the cytosol. Succinyl-CoA:acetyl-CoA C-acyltransferase (EC 2.3.1.-, 2.3.1.16, 2.3.1.174), encoded by nsr:NS506_07383 or nsr:NS506_04572.
- NAD + (3S)-3-Hydroxyadipyl-CoA <=> NADH + H+ + 3-Oxoadipyl-CoA in the cytosol. 3-Hydroxyadipyl-Coa Dehydrogenase (EC 1.1.1.157, 1.1.1.35), encoded by nsr:NS506_02286 or nsr:NS506_00919 or nod:FOH10_10480.
- Hippurate + H2O <=> Benzoate + Glycine in the cytosol. N-Benzoylglycine amidohydrolase (EC 3.5.1.32), encoded by sod:Sant_2285 or neo:CYG48_17335 or sme:SMc02256.
- Phenylpyruvate + L-Glutamate <=> 2-Oxoglutarate + L-Phenylalanine in the cytosol. Phenylalanine Transaminase (EC 2.6.1.1, 2.6.1.5, 2.6.1.57), encoded by nsr:NS506_00845 or nsr:NS506_03497 or nbr:O3I_017180 or thep:DYI95_001560 or nsr:NS506_03108.
- L-Phenylalanine + O2 => 2-Phenylacetamide + H2O + CO2 in the cytosol. L-Phenylalanine:Oxygen Oxidoreductase (Decarboxylating) (EC 1.11.1.21, 1.11.1.7, 1.13.12.9), encoded by nsr:NS506_04766 or nah:F5544_33355.
- H2O + H+ + 2-Phenylacetamide <=> NH3 + PACT in the cytosol. 2-phenylacetamide amidohydrolase (EC 3.5.1.4), encoded by nah:F5544_36215 or nsr:NS506_00343 or vei:Veis_0353 or lagg:B0E33_10030 or mvq:MYVA_1393 or brk:CWS35_19180 or nsr:NS506_04197.
- PACT + ATP + CoA => PPi + AMP + 2 H+ + Phenylacetyl-CoA in the cytosol. Phenylacetate-Coa Ligase (EC 6.2.1.30), encoded by dov:DSCO28_35770 or dwd:DSCW_47150.
- O2 + Phenylacetyl-CoA + NADPH + H+ => 2-(1,2-Epoxy-1,2-dihydrophenyl)acetyl-CoA + H2O + NADP in the cytosol. Phenylacetyl-Coa:Oxygen Oxidoreductase (1,2-Epoxidizing) (EC 1.14.13.149), encoded by ndk:I601_2864 or npn:JI59_20045 or aeb:C6I20_03080.
- H2O + Phenylacetyl-CoA => 2-phenylacetate + CoA + H+ in the cytosol. R09840 (EC 3.1.2.-), encoded by nod:FOH10_06810 or ndk:I601_0366.
- H2O + 2 Chinone + Phenylacetyl-CoA <=> Phenylglyoxylyl-CoA + 2 Quinol in the cytosol. phenylacetyl-CoA:quinone oxidoreductase (EC 1.17.5.1), encoded by azd:CDA09_15515.
- H2O + Phenylglyoxylyl-CoA => CoA + H+ + Benzoylformate in the cytosol. phenylglyoxylyl-CoA hydrolase (EC 3.1.2.25), encoded by azd:CDA09_15515.
- alpha-Tolualdehyde + H2O + NAD <=> NADH + H+ + PACT in the cytosol. Aldehyde Dehydrogenase (Phenylacetaldehyde, Nad) (EC 1.2.1.39, 1.2.1.5), encoded by roa:Pd630_LPD05887.
- H2O + NADP + alpha-Tolualdehyde <=> NADPH + H+ + PACT in the cytosol. Aldehyde:NADP+ oxidoreductase (EC 1.2.1.5), encoded by roa:Pd630_LPD05887.
- Tetrahydrobiopterin + O2 + L-Phenylalanine => Dihydrobiopterin + H2O + L-Tyrosine in the cytosol. L-Phenylalanine,Tetrahydrobiopterin:Oxygen Oxidoreductase (4-Hydroxylating) (EC 1.14.16.1), encoded by nsr:NS506_07361.
- L-Phenylalanine => (E)-Cinnamate + NH3 in the cytosol. L-Phenylalanine Ammonia-Lyase (Trans-Cinnamate-Forming) (EC 4.3.1.24, 4.3.1.25, 4.3.1.5), no gene assigned.
- (E)-Cinnamate + NADH + H+ <=> Phenylpropanoate + NAD in the cytosol. Phenylpropanoate:NAD+ delta2-oxidoreductase (EC 1.3.1.31), encoded by cdrk:B9W14_03570.
- NADH + O2 + H+ + Phenylpropanoate => cis-3-(3-carboxyethyl)-3,5-cyclohexadiene-1,2-diol + NAD in the cytosol. 3-phenylpropanoate,NADH:oxygen oxidoreductase (2,3-hydroxylating) (EC 1.14.12.19), encoded by stre:GZL_00994 or nfr:ERS450000_00667 or nsr:NS506_06930.
- NADH + O2 + H+ + (E)-Cinnamate => cis-3-(3-Carboxyethenyl)-3,5-cyclohexadiene-1,2-diol + NAD in the cytosol. trans-Cinnamate,NADH:oxygen oxidoreductase (2,3-hydroxylating) (EC 1.14.12.19), encoded by stre:GZL_00994 or nfr:ERS450000_00667 or nsr:NS506_06930.
- NAD + cis-3-(3-Carboxyethenyl)-3,5-cyclohexadiene-1,2-diol => 2,3-dihydroxicinnamic acid + NADH + H+ in the cytosol. (2E)-3-(Cis-5,6-Dihydroxycyclohexa-1,3-Dien-1-Yl)Prop-2-Enoate:Nad+ Oxidoreductase (EC 1.3.1.87), no gene assigned.
- O2 + 2,3-dihydroxicinnamic acid => 2-Hydroxy-6-ketononatrienedioate + H+ in the cytosol. 2,3-dihydroxycinnamate 1,2-dioxygenase (EC 1.13.11.16), no gene assigned.
- 2-Hydroxy-6-ketononatrienedioate + H2O => Oxopent-4-enoate + H+ + Fumarate in the cytosol. 2-hydroxy-6-ketononotrienedioate hydrolase (EC 3.7.1.-, 3.7.1.14), encoded by gbr:Gbro_4501 or scu:SCE1572_28500 or gob:Gobs_1240 or tcu:Tcur_3522.
- Oxopent-4-enoate + H2O <=> 4-Hydroxy-2-oxovalerate in the cytosol. 2-oxopent-4-enoate hydratase (EC 4.2.1.80), encoded by nsr:NS506_01254 or nad:NCTC11293_04253.
- Pyruvate + Acetaldehyde <=> 4-Hydroxy-2-oxovalerate in the cytosol. 4-Hydroxy-2-Oxopentanoate Pyruvate-Lyase (Acetaldehyde-Forming) (EC 4.1.3.39), encoded by nsr:NS506_01252 or nad:NCTC11293_04251.
- 2-Hydroxy-6-oxonona-2,4-diene-1,9-dioate + H2O => Succinate + H+ + Oxopent-4-enoate in the cytosol. 2-Hydroxy-6-Oxonona-2,4-Diene-1,9-Dioate Succinylhydrolase (EC 3.7.1.-, 3.7.1.14), encoded by gbr:Gbro_4501 or scu:SCE1572_28500 or gob:Gobs_1240 or tcu:Tcur_3522.
- NADH + H+ + alpha-Tolualdehyde <=> 2-phenylethanol + NAD in the cytosol. Phenylethylalcohol:NAD+ oxidoreductase (EC 1.1.1.1, 1.1.1.90), encoded by nsr:NS506_07194.
- 2-Oxepin-2(3H)-ylideneacetyl-CoA => 2-(1,2-Epoxy-1,2-dihydrophenyl)acetyl-CoA in the cytosol. 2-(1,2-Epoxy-1,2-Dihydrophenyl)Acetyl-Coa Isomerase (EC 5.3.3.18), encoded by nfa:NFA_41970 or aalg:AREALGSMS7_02917 or psuu:Psuf_001480.
- Dihydro-3-coumaric acid + NADH + O2 + H+ => 2,3-Dihydroxyphenylpropanoate + H2O + NAD in the cytosol. 3-(3-Hydroxyphenyl)Propanoate,Nadh:Oxygen Oxidoreductase (2-Hydroxylating) (EC 1.14.13.127), encoded by noa:BKM31_20715 or nno:NONO_c37030.
- 3-Coumaric acid + NADH + O2 + H+ => 2,3-dihydroxicinnamic acid + H2O + NAD in the cytosol. (2E)-3-(3-Hydroxyphenyl)Prop-2-Enoate,Nadh:Oxygen Oxidoreductase (2-Hydroxylating) (EC 1.14.13.127), encoded by noa:BKM31_20715 or nno:NONO_c37030.
- Caffeoyl-CoA + S-Adenosyl-L-methionine <=> Feruloyl-CoA + S-Adenosyl-homocysteine + H+ in the cytosol. Caffeoyl-CoA O-methyltransferase (EC 2.1.1.104), encoded by rca:Rcas_1933.

Genes: ndk:I601_2864, npn:JI59_20045, aeb:C6I20_03080, nsr:NS506_06680, nsr:NS506_01275, mcht:MCHIJ_42380, nsr:NS506_02395, nfa:NFA_33800, nsr:NS506_00412, aym:YM304_13650, nsr:NS506_05844, nsr:NS506_01290, nsr:NS506_07232, nsr:NS506_00351, nsr:NS506_07648, nsr:NS506_07230, sro:Sros_0998, dex:HWD60_13890, nsr:NS506_00919, nod:FOH10_06810, ndk:I601_0366, sod:Sant_2285, neo:CYG48_17335, sme:SMc02256, rav:AAT18_14195, nsr:NS506_01253, nad:NCTC11293_04252, nsr:NS506_07383, nsr:NS506_04572, nsr:NS506_04766, nah:F5544_33355, dov:DSCO28_35770, dwd:DSCW_47150, nsr:NS506_00845, nsr:NS506_03497, nbr:O3I_017180, thep:DYI95_001560, nsr:NS506_03108, gbr:Gbro_4501, scu:SCE1572_28500, gob:Gobs_1240, tcu:Tcur_3522, nah:F5544_36215, nsr:NS506_00343, vei:Veis_0353, lagg:B0E33_10030, mvq:MYVA_1393, brk:CWS35_19180, nsr:NS506_04197, roa:Pd630_LPD05887, nsr:NS506_01254, nad:NCTC11293_04253, nsr:NS506_07361, nsr:NS506_01252, nad:NCTC11293_04251, nsr:NS506_07194, cdrk:B9W14_03570, stre:GZL_00994, nfr:ERS450000_00667, nsr:NS506_06930, nfa:NFA_41970, aalg:AREALGSMS7_02917, psuu:Psuf_001480, noa:BKM31_20715, nno:NONO_c37030, rca:Rcas_1933, nsr:NS506_02286, nod:FOH10_10480, azd:CDA09_15515

Subsystem: Phenylalanine metabolism